Lactobacillus paracollinoides strain TMW 1.1995 (Tjmoutinho/Lactobacillus): Glycine, serine and threonine metabolism
Organism: Secundilactobacillus paracollinoides
23 reactions and 43 genes.
The model file names no subsystems; reactions are grouped by the subsystem or pathway that their identifiers have in BiGG, VMH, KEGG or MetaCyc, so a group may be only a fragment of its pathway.

1. ATP:L-aspartate 4-phosphotransferase, EC 2.7.2.4
   ATP + L-Aspartate <-> ADP + 4-Phospho-L-aspartate  (cytosol)
   Genes: (240427_._21_._peg_._1804 or 240427_._21_._peg_._2370) or 240427_._21_._peg_._1469

2. L-Aspartate-4-semialdehyde:NADP+ oxidoreductase (phosphorylating), EC 1.2.1.11
   NADPH + H+ + 4-Phospho-L-aspartate -> NADP + Phosphate + L-Aspartate4-semialdehyde  (cytosol)
   Genes: 240427_._21_._peg_._1811 or 240427_._21_._peg_._1811

3. L-Homoserine:NAD+ oxidoreductase, EC 1.1.1.3
   NAD + L-Homoserine <-> NADH + H+ + L-Aspartate4-semialdehyde  (cytosol)
   Genes: (240427_._21_._peg_._1110 or 240427_._21_._peg_._2130) or (240427_._21_._peg_._1110 or 240427_._21_._peg_._2130)

4. L-Homoserine:NADP+ oxidoreductase, EC 1.1.1.3
   NADP + L-Homoserine <-> NADPH + H+ + L-Aspartate4-semialdehyde  (cytosol)
   Genes: (240427_._21_._peg_._1110 or 240427_._21_._peg_._2130) or (240427_._21_._peg_._1110 or 240427_._21_._peg_._2130)

5. ATP:(R)-glycerate 3-phosphotransferase, EC 2.7.1.31
   ATP + Glycerate <-> ADP + H+ + 3-Phosphoglycerate  (cytosol)
   Genes: 240427_._21_._peg_._2750 or 240427_._21_._peg_._159

6. 3-Phospho-D-glycerate:NAD+ 2-oxidoreductase, EC 1.1.1.95
   NAD + 3-Phosphoglycerate <-> NADH + H+ + 3-Phosphonooxypyruvate  (cytosol)
   Genes: 240427_._21_._peg_._1632 or 240427_._21_._peg_._1719 or 240427_._21_._peg_._1846 or 240427_._21_._peg_._2510 or 240427_._21_._peg_._2511 or 240427_._21_._peg_._2512 or 240427_._21_._peg_._978

7. 3-Phosphoserine:2-oxoglutarate aminotransferase, EC 2.6.1.52
   2-Oxoglutarate + phosphoserine <-> L-Glutamate + 3-Phosphonooxypyruvate  (cytosol)
   Genes: 240427_._21_._peg_._1720

8. D-Glycerate:NADP+ 2-oxidoreductase, EC 1.1.1.79, 1.1.1.81
   NADP + Glycerate <-> NADPH + H+ + Hydroxypyruvate  (cytosol)
   Genes: 240427_._21_._peg_._490 or 240427_._21_._peg_._490

9. D-Glycerate:NAD+ 2-oxidoreductase, EC 1.1.1.26, 1.1.1.29, 1.1.1.81
   NAD + Glycerate <-> NADH + H+ + Hydroxypyruvate  (cytosol)
   Genes: 240427_._21_._peg_._490 or 240427_._21_._peg_._490 or 240427_._21_._peg_._490

10. ATP:L-homoserine O-phosphotransferase, EC 2.7.1.39
   ATP + L-Homoserine <-> ADP + H+ + O-Phospho-L-homoserine  (cytosol)
   Genes: 240427_._21_._peg_._2132

11. O-phospho-L-homoserine phosphate-lyase (adding water;L-threonine-forming), EC 4.2.3.1, 4.2.99.2
   H2O + O-Phospho-L-homoserine -> Phosphate + L-Threonine  (cytosol)
   Genes: 240427_._21_._peg_._657

12. L-threonine ammonia-lyase (2-oxobutanoate-forming), EC 4.3.1.19
   L-Threonine -> NH3 + 2-Oxobutyrate  (cytosol)
   Genes: 240427_._21_._peg_._1518 or 240427_._21_._peg_._1519

13. L-threonine acetaldehyde-lyase (glycine-forming), EC 4.1.2.5
   L-Threonine <-> Glycine + Acetaldehyde  (cytosol)
   Genes: 240427_._21_._peg_._264

14. 5,10-Methylenetetrahydrofolate:glycine hydroxymethyltransferase, EC 2.1.2.1
   H2O + Glycine + 5-10-Methylenetetrahydrofolate <-> L-Serine + Tetrahydrofolate  (cytosol)
   Genes: 240427_._21_._peg_._2316

15. L-serine hydro-lyase (adding hydrogen sulfide, L-cysteine-forming), EC 4.2.1.22
   L-Serine + H+ + H2S <-> H2O + L-Cysteine  (cytosol)
   Genes: 240427_._21_._peg_._1379

16. L-serine hydro-lyase [adding 1-C-(indol-3-yl)glycerol 3-phosphate; L-tryptophan and glyceraldehyde-3-phosphate-forming], EC 4.2.1.20
   L-Serine + Indoleglycerol phosphate -> H2O + L-Tryptophan + Glyceraldehyde3-phosphate  (cytosol)
   Genes: (240427_._21_._peg_._723 and 240427_._21_._peg_._724) or 240427_._21_._peg_._1746

17. S-aminomethyldihydrolipoylprotein:(6S)-tetrahydrofolate aminomethyltransferase (ammonia-forming), EC 2.1.2.10
   Tetrahydrofolate + S-Aminomethyldihydrolipoylprotein -> NH3 + 5-10-Methylenetetrahydrofolate + Dihydrolipolprotein  (cytosol)
   Genes: 240427_._21_._peg_._1800 or 240427_._21_._peg_._3045

18. dihydrolipoylprotein:NAD+ oxidoreductase, EC 1.8.1.4
   NAD + Dihydrolipolprotein <-> NADH + H+ + Lipoylprotein  (cytosol)
   Genes: 240427_._21_._peg_._1800 or 240427_._21_._peg_._1800

19. L-Arginine:glycine amidinotransferase, EC 2.1.4.1
   Glycine + L-Arginine <-> Ornithine + Glycocyamine  (cytosol)
   Genes: 240427_._21_._peg_._1430 or 240427_._21_._peg_._427

20. rxn12191, EC 1.1.1.-, 1.1.1.1
   NADP + Choline <-> NADPH + H+ + Betaine aldehyde  (cytosol)
   Genes: 240427_._21_._peg_._1111 or 240427_._21_._peg_._1122 or 240427_._21_._peg_._1637 or 240427_._21_._peg_._2286 or 240427_._21_._peg_._2622 or 240427_._21_._peg_._2677 or 240427_._21_._peg_._2742 or 240427_._21_._peg_._2968 or 240427_._21_._peg_._791

21. choline dehydrogenase, EC 1.1.1.1
   NAD + Choline <-> NADH + H+ + Betaine aldehyde  (cytosol)
   Genes: 240427_._21_._peg_._1111 or 240427_._21_._peg_._1122 or 240427_._21_._peg_._1637 or 240427_._21_._peg_._2286 or 240427_._21_._peg_._2622 or 240427_._21_._peg_._2677 or 240427_._21_._peg_._2742 or 240427_._21_._peg_._2968 or 240427_._21_._peg_._791

22. L-cystathionine cysteine-lyase (deaminating; 2-oxobutanoate-forming), EC 4.4.1.1
   H2O + Cystathionine -> NH3 + L-Cysteine + 2-Oxobutyrate  (cytosol)
   Genes: 240427_._21_._peg_._1380 or 240427_._21_._peg_._1593

23. D-serine ammonia-lyase, EC 4.3.1.18
   D-Serine -> NH3 + Pyruvate  (cytosol)
   Genes: 240427_._21_._peg_._2809

Genes: 240427_._21_._peg_._1800, 240427_._21_._peg_._1804, 240427_._21_._peg_._2370, 240427_._21_._peg_._1469, 240427_._21_._peg_._2750, 240427_._21_._peg_._159, 240427_._21_._peg_._2316, 240427_._21_._peg_._1110, 240427_._21_._peg_._2130, 240427_._21_._peg_._1811, 240427_._21_._peg_._1518, 240427_._21_._peg_._1519, 240427_._21_._peg_._490, 240427_._21_._peg_._2132, 240427_._21_._peg_._1430, 240427_._21_._peg_._427, 240427_._21_._peg_._1111, 240427_._21_._peg_._1122, 240427_._21_._peg_._1637, 240427_._21_._peg_._2286, 240427_._21_._peg_._2622, 240427_._21_._peg_._2677, 240427_._21_._peg_._2742, 240427_._21_._peg_._2968, 240427_._21_._peg_._791, 240427_._21_._peg_._657, 240427_._21_._peg_._1379, 240427_._21_._peg_._1632, 240427_._21_._peg_._1719, 240427_._21_._peg_._1846, 240427_._21_._peg_._2510, 240427_._21_._peg_._2511, 240427_._21_._peg_._2512, 240427_._21_._peg_._978, 240427_._21_._peg_._3045, 240427_._21_._peg_._1380, 240427_._21_._peg_._1593, 240427_._21_._peg_._2809, 240427_._21_._peg_._264, 240427_._21_._peg_._723, 240427_._21_._peg_._724, 240427_._21_._peg_._1746, 240427_._21_._peg_._1720